One subsystem of Psychrobacter_cryohalolentis_S28_bc23__testmultiplegenomes.RAST.fbamodel (TheMEMOLab/SalmonMicrobialGenomeAtlas_SMGA), a genome-scale metabolic model of Psychrobacter cryohalolentis: 6 reactions and 16 genes.
The model file names no subsystems; reactions are grouped by the subsystem or pathway that their identifiers have in BiGG, VMH, KEGG or MetaCyc, so a group may be only a fragment of its pathway.

reaction | equation | compartment | EC | gene rule | PMID
acetaldehyde:NAD+ oxidoreductase (CoA-acetylating) | NAD + CoA + Acetaldehyde <=> NADH + Acetyl-CoA + H+ | cytosol_0 | 1.2.1.10 | Psychrobacter_cryohalolentis_S28_bc23__testmultiplegenomes.RAST.CDS.1546 or Psychrobacter_cryohalolentis_S28_bc23__testmultiplegenomes.RAST.CDS.982 or Psychrobacter_cryohalolentis_S28_bc23__testmultiplegenomes.RAST.CDS.2569 | -
Succinyl-CoA:acetyl-CoA C-acyltransferase | Acetyl-CoA + 5 H+ + Succinyl-CoA => CoA + 3-Oxoadipyl-CoA | cytosol_0 | 2.3.1.-, 2.3.1.16, 2.3.1.174 | Psychrobacter_cryohalolentis_S28_bc23__testmultiplegenomes.RAST.CDS.1384 or Psychrobacter_cryohalolentis_S28_bc23__testmultiplegenomes.RAST.CDS.1357 or Psychrobacter_cryohalolentis_S28_bc23__testmultiplegenomes.RAST.CDS.1039 | -
(S)-3-hydroxyacyl-CoA:NAD+ oxidoreductase | NAD + 4 H+ + (3S)-3-Hydroxyadipyl-CoA <=> NADH + 3-Oxoadipyl-CoA | cytosol_0 | 1.1.1.157, 1.1.1.35 | (Psychrobacter_cryohalolentis_S28_bc23__testmultiplegenomes.RAST.CDS.1356 or Psychrobacter_cryohalolentis_S28_bc23__testmultiplegenomes.RAST.CDS.2405 or Psychrobacter_cryohalolentis_S28_bc23__testmultiplegenomes.RAST.CDS.1677) and Psychrobacter_cryohalolentis_S28_bc23__testmultiplegenomes.RAST.CDS.1677 | -
L Phenylalanine tetrahydrobiopterin oxygen oxidoreductase 4 hydroxylating | O2 + L-Phenylalanine + Tetrahydrobiopterin => H2O + L-Tyrosine + Dihydrobiopterin | cytosol_0 | 1.14.16.1 | Psychrobacter_cryohalolentis_S28_bc23__testmultiplegenomes.RAST.CDS.1691 | -
L-Phenylalanine:2-oxoglutarate aminotransferase | 2-Oxoglutarate + L-Phenylalanine <=> L-Glutamate + Phenylpyruvate | cytosol_0 | 2.6.1.1, 2.6.1.5, 2.6.1.57 | Psychrobacter_cryohalolentis_S28_bc23__testmultiplegenomes.RAST.CDS.1694 or Psychrobacter_cryohalolentis_S28_bc23__testmultiplegenomes.RAST.CDS.807 or (Psychrobacter_cryohalolentis_S28_bc23__testmultiplegenomes.RAST.CDS.2366 and Psychrobacter_cryohalolentis_S28_bc23__testmultiplegenomes.RAST.CDS.1332) or Psychrobacter_cryohalolentis_S28_bc23__testmultiplegenomes.RAST.CDS.1227 | -
Phenylpyruvate:oxygen oxidoreductase (hydroxylating,decarboxylating) | O2 + Phenylpyruvate => CO2 + 2-Hydroxyphenylacetate | cytosol_0 | 1.13.11.27 | Psychrobacter_cryohalolentis_S28_bc23__testmultiplegenomes.RAST.CDS.1692 | -

Subsystem: Phenylalanine metabolism